AGORA2 Enterococcus faecalis SF6375: Citric acid cycle
Organism: Enterococcus faecalis SF6375
4 reactions and 6 genes.

- Citrate → Acetate + Oxaloacetate in the cytosol. Citrate Lyase (EC 4.1.3.6), encoded by WM1_RS04620 or WM1_RS04615 or WM1_RS04625.
- L-malate + NAD+ ⇌ H+ + NADH + Oxaloacetate in the cytosol. Malate Dehydrogenase (EC 1.1.1.299, 1.1.1.37), encoded by 1169280.3.281_38.peg or 1169280.3.379_38.peg.
- Fumarate + Ubiquinol-8 → Ubiquinone-8 + Succinate in the cytosol. fumarate reductase (EC 1.3.99.1), no gene assigned.
- FAD + Succinate ⇌ FADH2 + Fumarate in the cytosol. succinate dehydrogenase (EC 1.3.5.2), encoded by WM1_RS14495.